Inositol phosphate metabolism in an organism or community that the file does not name
Subsystem of iNJ661_middlebrook_ficha2 (rocobull/Trabalho_BS_Grupo1), a genome-scale metabolic model of an organism or community that the file does not name. It holds 3 reactions.
The model file names no subsystems; reactions are grouped by the subsystem or pathway that their identifiers have in BiGG, VMH, KEGG or MetaCyc, so a group may be only a fragment of its pathway.

1. myo-Inositol-1-phosphate synthase (MI1PS), EC 5.5.1.4
   D-Glucose 6-phosphate -> 1D-myo-Inositol 1-phosphate  (cytoplasm)

2. myo-inositol 3-phosphatase (MI3PP), EC 3.1.3.25
   H2O + 1D-myo-Inositol 3-phosphate -> myo-Inositol + Phosphate  (cytoplasm)

3. myo-inositol 4-phosphatase (MI4PP), EC 3.1.3.25
   H2O + 1D-myo-Inositol 4-phosphate -> myo-Inositol + Phosphate  (cytoplasm)